One subsystem of bin5.mdl (vicru93/Community-scale-metabolic-modelling-in-AD), a genome-scale metabolic model of an organism or community that the file does not name: 9 reactions and 14 genes.
The model file names no subsystems; reactions are grouped by the subsystem or pathway that their identifiers have in BiGG, VMH, KEGG or MetaCyc, so a group may be only a fragment of its pathway.

1. 5,10-methylenetetrahydrofolate:NADP+ oxidoreductase, EC 1.5.1.5
   NADP + 5-10-Methylenetetrahydrofolate ⇌ NADPH + 5-10-Methenyltetrahydrofolate  (cytosol)
   Genes: f_Oscillospiraceae_g_s_.CDS.1774 and f_Oscillospiraceae_g_s_.CDS.2032

2. 5,10-Methenyltetrahydrofolate 5-hydrolase(decyclizing), EC 3.5.4.9
   H2O + 5-10-Methenyltetrahydrofolate ⇌ H+ + 10-Formyltetrahydrofolate  (cytosol)
   Genes: f_Oscillospiraceae_g_s_.CDS.1774 and f_Oscillospiraceae_g_s_.CDS.2032

3. rxn03005, EC 2.1.2.2
   2 H+ + Tetrahydrofolate + N-Formyl-GAR ⇌ H2O + 5-10-Methenyltetrahydrofolate + GAR  (cytosol)
   Genes: f_Oscillospiraceae_g_s_.CDS.406 and f_Oscillospiraceae_g_s_.CDS.40_mRNA and f_Oscillospiraceae_g_s_.CDS.406_mRNA and f_Oscillospiraceae_g_s_.CDS.40

4. S-Aminomethyldihydrolipoylprotein:(6S)-tetrahydrofolate aminomethyltransferase (ammonia-forming), EC 2.1.2.10
   H2O + 5-10-Methenyltetrahydrofolate ⇌ H+ + 5-Formyltetrahydrofolate  (cytosol)
   Genes: f_Oscillospiraceae_g_s_.CDS.2229 and f_Oscillospiraceae_g_s_.CDS.2229_mRNA

5. 5-Formyltetrahydrofolate cyclo-ligase (ADP-forming), EC 6.3.3.2
   ATP + 5-Formyltetrahydrofolate → ADP + Phosphate + 5-10-Methenyltetrahydrofolate  (cytosol)
   Genes: f_Oscillospiraceae_g_s_.CDS.341_mRNA and f_Oscillospiraceae_g_s_.CDS.341

6. Formate:tetrahydrofolate ligase (ADP-forming), EC 6.3.4.3
   ATP + Formate + Tetrahydrofolate → ADP + Phosphate + 10-Formyltetrahydrofolate  (cytosol)
   Genes: f_Oscillospiraceae_g_s_.CDS.45 and f_Oscillospiraceae_g_s_.CDS.45_mRNA

7. 5,6,7,8-Tetrahydrofolate:NADP+ oxidoreductase, EC 1.5.1.3
   NADP + Tetrahydrofolate ⇌ NADPH + H+ + Dihydrofolate  (cytosol)
   Genes: f_Oscillospiraceae_g_s_.CDS.2051 and f_Oscillospiraceae_g_s_.CDS.2051_mRNA

8. Dihydrofolate:NADP+ oxidoreductase, EC 1.5.1.3
   NADP + Dihydrofolate ⇌ NADPH + H+ + Folate  (cytosol)
   Genes: f_Oscillospiraceae_g_s_.CDS.2051 and f_Oscillospiraceae_g_s_.CDS.2051_mRNA

9. 5-methyltetrahydrofolate:NADP+ oxidoreductase, EC 1.5.1.20
   NADPH + H+ + 5-10-Methylenetetrahydrofolate → NADP + 5-Methyltetrahydrofolate  (cytosol)

Subsystem: One carbon pool by folate